Path2Models BMID000000141408: C5-Branched dibasic acid metabolism
Organism: Thioalkalimicrobium cyclicum (strain DSM 14477 / JCM 11371 / ALM1)
5 reactions and 9 genes.
The model assigns no subsystems; reactions are grouped by the KEGG pathway of their KEGG reaction, so a group may be only a fragment of its pathway. Arrows are two-way because the pipeline did not curate directions.

1. R03898 (MNXR15483_i), EC 4.2.1.35
   H2O + citraconate(2-) <-> D-erythro-3-methylmalate(2-)  (intracellular)
   Genes: Thicy_0616 or Thicy_0617

2. (2R,3S)-3-methylmalate:NAD+ oxidoreductase (MNXR14719_i), EC 1.1.1.85, 1.1.1.n5
   NADH(2-) + CO(2) + 2-oxobutanoate <-> D-erythro-3-methylmalate(2-) + NAD(+)  (intracellular)
   Genes: Thicy_0618

3. (R)-2-Methylmalate hydro-lyase (MNXR7636_i), EC 4.2.1.35
   H2O + citraconate(2-) <-> D-citramalate(2-)  (intracellular)
   Genes: Thicy_0616 or Thicy_0617

4. pyruvate:pyruvate acetaldehydetransferase (decarboxylating) (MNXR392_i), EC 2.2.1.6, 4.1.3.18
   H(+) + 2 pyruvate <-> CO(2) + 2-acetyllactate  (intracellular)
   Genes: Thicy_0249 or Thicy_0250 or Thicy_1179 or Thicy_1658

5. Itaconate:CoA ligase (ADP-forming) (MNXR3139_i), EC 6.2.1.5
   CoA + itaconate(2-) + ATP <-> itaconyl-CoA(5-) + ADP + phosphate  (intracellular)
   Genes: Thicy_1126 or Thicy_1127